EMBL GEMs Desulfitobacterium hafniense DCB 2: Transport, Inner Membrane
Organism: Desulfitobacterium hafniense DCB 2
101 reactions and 62 genes.
The model file names no subsystems; reactions are grouped by the subsystem or pathway that their identifiers have in BiGG, VMH, KEGG or MetaCyc, so a group may be only a fragment of its pathway.

- H+ [periplasm] + 2-Dehydro-D-gluconate [periplasm] → H+ [cytosol] + 2-Dehydro-D-gluconate [cytosol]. 2DHGLCNkt tpp, no gene assigned.
- H+ [periplasm] + 3,4-Dihydroxybenzoate [periplasm] ⇌ H+ [cytosol] + 3,4-Dihydroxybenzoate [cytosol]. 3,4DHBZ1t LPAREN pp RPAREN, encoded by WP_011460379.1.
- Sodium [periplasm] + 3-Methylbutanoic acid [periplasm] → Sodium [cytosol] + 3-Methylbutanoic acid [cytosol]. Na+/Isovalerate symport (periplasm), no gene assigned.
- H+ [periplasm] + 4-Hydroxyphenylacetate [periplasm] → H+ [cytosol] + 4-Hydroxyphenylacetate [cytosol]. 4 hydroxyphenylacetate transport in via proton symport periplasm, encoded by WP_005816105.1 or WP_015944074.1.
- Adenine [periplasm] + H+ [periplasm] ⇌ Adenine [cytosol] + H+ [cytosol]. Adenine transport via proton symport (reversible) (periplasm), encoded by WP_005811401.1.
- ATP [cytosol] + H2O [cytosol] + D-Alanyl-D-alanine [periplasm] → ADP [cytosol] + D-Alanyl-D-alanine [cytosol] + H+ [cytosol] + Phosphate [cytosol]. D-alanyl-D-alanine (DalaDala) transport via ABC system (periplasm), encoded by (WP_011461189.1 and WP_015942704.1 and WP_015942771.1 and WP_015942881.1) or (WP_005809174.1 and WP_005810093.1 and WP_011461189.1 and WP_015942704.1 and WP_015942771.1) or (WP_005809174.1 and WP_011461189.1 and WP_015942704.1 and WP_015942771.1 and WP_015942881.1) or (WP_005810089.1 and WP_005810093.1 and WP_015942770.1 and WP_015942771.1 and WP_015942772.1) or (WP_005810093.1 and WP_011461189.1 and WP_015942704.1 and WP_015942771.1 and WP_015944921.1) or (WP_005810093.1 and WP_015942770.1 and WP_015942771.1 and WP_015942772.1 and WP_015942883.1) or (WP_011461189.1 and WP_015942704.1 and WP_015942771.1 and WP_015942881.1 and WP_015944921.1).
- L-Arabinose [cytosol] + H+ [periplasm] → H+ [cytosol] + L-Arabinose [periplasm]. L-arabinose transport via proton antiport (periplasm), encoded by WP_005809526.1.
- ATP [cytosol] + H2O [cytosol] + L-Arginine [periplasm] → ADP [cytosol] + L-Arginine [cytosol] + H+ [cytosol] + Phosphate [cytosol]. L-arginine transport via ABC system (periplasm) (EC 3.6.3.21), encoded by WP_005815786.1 and WP_015945440.1.
- Agmatine [cytosol] + L-Arginine [periplasm] ⇌ L-Arginine [cytosol] + Agmatine [periplasm]. Arginine/agmatine antiport (periplasm), no gene assigned.
- Arsenite [cytosol] + Sodium [periplasm] → Sodium [cytosol] + Arsenite [periplasm]. Arsenite transporter via sodium antiport (periplasm), encoded by WP_015943284.1.
- Butyrate (n-C4:0) [periplasm] + H+ [periplasm] ⇌ Butyrate (n-C4:0) [cytosol] + H+ [cytosol]. Butyrate transport via proton symport, reversible (periplasm), no gene assigned.
- H+ [periplasm] + Benzoate [periplasm] → H+ [cytosol] + Benzoate [cytosol]. Benzoate transport in via proton symport (periplasm), encoded by WP_005809186.1.
- ATP [cytosol] + H2O [cytosol] + Cys-Gly [periplasm] → ADP [cytosol] + Cys-Gly [cytosol] + H+ [cytosol] + Phosphate [cytosol]. L-Cysteinylglycine (Cys-Gly) transport via ABC system (periplasm), encoded by (WP_005810089.1 and WP_005810093.1 and WP_015942770.1 and WP_015942771.1 and WP_015942772.1) or (WP_005810093.1 and WP_015942770.1 and WP_015942771.1 and WP_015942772.1 and WP_015942883.1).
- CO2 [periplasm] ⇌ CO2 [cytosol]. CO2 transporter via diffusion (periplasm), spontaneous (no gene).
- L-Carnitine [periplasm] + H+ [periplasm] ⇌ L-Carnitine [cytosol] + H+ [cytosol]. L-carnitine outward transport (H+ antiport), no gene assigned.
- Gamma-butyrobetaine [cytosol] + L-Carnitine [periplasm] → L-Carnitine [cytosol] + Gamma-butyrobetaine [periplasm]. Carnitine/butyrobetaine antiporter (periplasm), encoded by WP_015943631.1.
- ATP [cytosol] + H2O [cytosol] + Chromate [periplasm] → ADP [cytosol] + H+ [cytosol] + Phosphate [cytosol] + Chromate [cytosol]. Chromate transport via ABC system (periplasm), encoded by WP_015945031.1 and WP_015945032.1 and WP_015945033.1 and WP_015945034.1.
- H+ [periplasm] + D-Lactate [periplasm] ⇌ H+ [cytosol] + D-Lactate [cytosol]. D-lactate transport via proton symport (periplasm), encoded by WP_015944591.1 or WP_015944592.1 or WP_080510898.1.
- Ethanol [periplasm] ⇌ Ethanol [cytosol]. Ethanol reversible transport via diffusion (periplasm), spontaneous (no gene).
- Formaldehyde [periplasm] ⇌ Formaldehyde [cytosol]. Formaldehyde transport via diffusion (periplasm), spontaneous (no gene).
- GTP [cytosol] + H2O [cytosol] + Fe2+ [periplasm] → Fe2+ [cytosol] + GDP [cytosol] + H+ [cytosol] + Phosphate [cytosol]. Iron (II) transport via ABC system (GTP) (periplasm), encoded by WP_005816537.1.
- GTP [cytosol] + H2O [cytosol] + Fe3+ [periplasm] → Fe3+ [cytosol] + GDP [cytosol] + H+ [cytosol] + Phosphate [cytosol]. Iron (III) transport via ABC system (GTP) (periplasm), encoded by WP_005816537.1.
- Enterochelin [cytosol] + H+ [periplasm] → H+ [cytosol] + Enterochelin [periplasm]. Enterochelin transport (secretion), encoded by WP_015944343.1.
- Formamide [cytosol] ⇌ Formamide [periplasm]. Formamide transport, no gene assigned.
- ATP [cytosol] + H2O [cytosol] + Sn-Glycero-3-phosphoethanolamine [periplasm] → ADP [cytosol] + Sn-Glycero-3-phosphoethanolamine [cytosol] + H+ [cytosol] + Phosphate [cytosol]. Sn-glycerol-3-phosphoethanolamine transport via ABC system (periplasm), no gene assigned.
- D-Galactarate [periplasm] + H+ [periplasm] ⇌ D-Galactarate [cytosol] + H+ [cytosol]. D-galactarte transport via proton symport, reversible (periplasm), encoded by WP_015942667.1 or WP_015942739.1.
- D-Galacturonate [periplasm] + H+ [periplasm] ⇌ D-Galacturonate [cytosol] + H+ [cytosol]. D-galacturonate transport via proton symport, reversible (periplasm), encoded by WP_015943149.1.
- D-Glucarate [periplasm] + H+ [periplasm] ⇌ D-Glucarate [cytosol] + H+ [cytosol]. D-glucarate transport via proton symport, reversible (periplasm), encoded by WP_015942667.1 or WP_015942739.1.
- D-Glucuronate [periplasm] + H+ [periplasm] ⇌ D-Glucuronate [cytosol] + H+ [cytosol]. D-glucuronate transport via proton symport, reversible (periplasm), encoded by WP_015943149.1.
- Phosphate [cytosol] + Glycerol 3-phosphate [periplasm] → Glycerol 3-phosphate [cytosol] + Phosphate [periplasm]. Glycerol-3-phosphate : phosphate antiporter (periplasm), no gene assigned.
- Glycolate [periplasm] + H+ [periplasm] ⇌ Glycolate [cytosol] + H+ [cytosol]. Glycolate transport via proton symport, reversible (periplasm), encoded by WP_015944591.1 or WP_015944592.1 or WP_080510898.1.
- Glycerol [cytosol] ⇌ Glycerol [periplasm]. Glycerol transport via channel (periplasm), encoded by WP_015943743.1 (can also be spontaneous).
- H2O [periplasm] ⇌ H2O [cytosol]. H2O transport via diffusion (periplasm), spontaneous (no gene).
- H2 [periplasm] ⇌ H2 [cytosol]. Hydrogen transport diffusion (periplasm), spontaneous (no gene).
- ATP [cytosol] + H2O [cytosol] + L-Histidine [periplasm] → ADP [cytosol] + H+ [cytosol] + L-Histidine [cytosol] + Phosphate [cytosol]. L-histidine transport via ABC system (periplasm) (EC 3.6.3.21), encoded by WP_005815786.1 and WP_015945440.1.
- H+ [periplasm] + L-Histidine [periplasm] ⇌ H+ [cytosol] + L-Histidine [cytosol]. L-histidine reversible transport via proton symport (periplasm), encoded by WP_005812351.1.
- ATP [cytosol] + H2O [cytosol] + L-Isoleucine [periplasm] → ADP [cytosol] + H+ [cytosol] + L-Isoleucine [cytosol] + Phosphate [cytosol]. L-isoleucine transport via ABC system (periplasm), encoded by WP_005815198.1 and WP_005815200.1 and WP_005815202.1 and WP_005815204.1 and WP_015942577.1.
- Myo-Inositol [periplasm] + Sodium [periplasm] → Myo-Inositol [cytosol] + Sodium [cytosol]. Na+/myo-inositol symporter (periplasm), encoded by WP_015943488.1.
- Lactose [cytosol] + H+ [periplasm] → H+ [cytosol] + Lactose [periplasm]. Lactose transport via proton aniport (periplasm), encoded by WP_005809526.1.
- ATP [cytosol] + H2O [cytosol] + L-Leucine [periplasm] → ADP [cytosol] + H+ [cytosol] + L-Leucine [cytosol] + Phosphate [cytosol]. L-leucine transport via ABC system (periplasm), encoded by WP_005815198.1 and WP_005815200.1 and WP_005815202.1 and WP_005815204.1 and WP_015942577.1.
- H+ [periplasm] + Lipoate [periplasm] → H+ [cytosol] + Lipoate [cytosol]. Lipoate transport via proton symport (periplasm), no gene assigned.
- H+ [periplasm] + L-Lactate [periplasm] ⇌ H+ [cytosol] + L-Lactate [cytosol]. L-lactate reversible transport via proton symport (periplasm), encoded by WP_015944591.1 or WP_015944592.1 or WP_080510898.1.
- ATP [cytosol] + H2O [cytosol] + L-Lysine [periplasm] → ADP [cytosol] + H+ [cytosol] + L-Lysine [cytosol] + Phosphate [cytosol]. L-lysine transport via ABC system (periplasm) (EC 3.6.3.21), encoded by WP_005815786.1 and WP_015945440.1.
- Melibiose [cytosol] + H+ [periplasm] → H+ [cytosol] + Melibiose [periplasm]. Melibiose transport in via antiport (periplasm), encoded by WP_005809526.1.
- Methanol [periplasm] ⇌ Methanol [cytosol]. Methanol reversible transport via diffusion (periplasm), spontaneous (no gene).
- Nitrogen [periplasm] ⇌ Nitrogen [cytosol]. Nitrogen exchange, diffusion (periplasm), no gene assigned.
- ATP [cytosol] + H2O [cytosol] + Nitrate [periplasm] → ADP [cytosol] + H+ [cytosol] + Nitrate [cytosol] + Phosphate [cytosol]. Nitrate transport via ABC system (periplasm) (EC 3.6.3.26), no gene assigned.
- Formate [cytosol] + Oxalate [periplasm] ⇌ Oxalate [cytosol] + Formate [periplasm]. Oxalate:Formate antiporter (periplasm), encoded by WP_011459119.1.
- ATP [cytosol] + H2O [cytosol] + 1,2-didodecanoyl-sn-glycerol 3-phosphate [cytosol] → ADP [cytosol] + H+ [cytosol] + Phosphate [cytosol] + 1,2-didodecanoyl-sn-glycerol 3-phosphate [periplasm]. Phosphatidate transport via ABC system (n-C12:0, periplasm), encoded by WP_005814508.1 or WP_011459675.1.
- ATP [cytosol] + H2O [cytosol] + 1,2-ditetradecanoyl-sn-glycerol 3-phosphate [cytosol] → ADP [cytosol] + H+ [cytosol] + Phosphate [cytosol] + 1,2-ditetradecanoyl-sn-glycerol 3-phosphate [periplasm]. Phosphatidate transport via ABC system (n-C14:0, periplasm), encoded by WP_005814508.1 or WP_011459675.1.
- ATP [cytosol] + H2O [cytosol] + 1,2-ditetradec-7-enoyl-sn-glycerol 3-phosphate [cytosol] → ADP [cytosol] + H+ [cytosol] + Phosphate [cytosol] + 1,2-ditetradec-7-enoyl-sn-glycerol 3-phosphate [periplasm]. Phosphatidate transport via ABC system (n-C14:1, periplasm), encoded by WP_005814508.1 or WP_011459675.1.
- ATP [cytosol] + H2O [cytosol] + 1,2-dihexadecanoyl-sn-glycerol 3-phosphate [cytosol] → ADP [cytosol] + H+ [cytosol] + Phosphate [cytosol] + 1,2-dihexadecanoyl-sn-glycerol 3-phosphate [periplasm]. Phosphatidate transport via ABC system (n-C16:0, periplasm), encoded by WP_005814508.1 or WP_011459675.1.
- ATP [cytosol] + H2O [cytosol] + 1,2-dihexadec-9-enoyl-sn-glycerol 3-phosphate [cytosol] → ADP [cytosol] + H+ [cytosol] + Phosphate [cytosol] + 1,2-dihexadec-9-enoyl-sn-glycerol 3-phosphate [periplasm]. Phosphatidate transport via ABC system (n-C16:1, periplasm), encoded by WP_005814508.1 or WP_011459675.1.
- ATP [cytosol] + H2O [cytosol] + 1,2-dioctadecanoyl-sn-glycerol 3-phosphate [cytosol] → ADP [cytosol] + H+ [cytosol] + Phosphate [cytosol] + 1,2-dioctadecanoyl-sn-glycerol 3-phosphate [periplasm]. Phosphatidate transport via ABC system (n-C18:0, periplasm), encoded by WP_005814508.1 or WP_011459675.1.
- ATP [cytosol] + H2O [cytosol] + 1,2-dioctadec-11-enoyl-sn-glycerol 3-phosphate [cytosol] → ADP [cytosol] + H+ [cytosol] + Phosphate [cytosol] + 1,2-dioctadec-11-enoyl-sn-glycerol 3-phosphate [periplasm]. Phosphatidate transport via ABC system (n-C18:1, periplasm), encoded by WP_005814508.1 or WP_011459675.1.
- ATP [cytosol] + H2O [cytosol] + Phosphatidylethanolamine (didodecanoyl, n-C12:0) [cytosol] → ADP [cytosol] + H+ [cytosol] + Phosphate [cytosol] + Phosphatidylethanolamine (didodecanoyl, n-C12:0) [periplasm]. Phosphatidylethanolamine transport via ABC system (n-C12:0, periplasm), encoded by WP_005814508.1 or WP_011459675.1 or WP_015943669.1.
- ATP [cytosol] + H2O [cytosol] + Phosphatidylethanolamine (ditetradecanoyl, n-C14:0) [cytosol] → ADP [cytosol] + H+ [cytosol] + Phosphate [cytosol] + Phosphatidylethanolamine (ditetradecanoyl, n-C14:0) [periplasm]. Phosphatidylethanolamine transport via ABC system (n-C14:0, periplasm), encoded by WP_005814508.1 or WP_011459675.1.
- ATP [cytosol] + H2O [cytosol] + Phosphatidylethanolamine (ditetradec-7-enoyl, n-C14:1) [cytosol] → ADP [cytosol] + H+ [cytosol] + Phosphate [cytosol] + Phosphatidylethanolamine (ditetradec-7-enoyl, n-C14:1) [periplasm]. Phosphatidylethanolamine transport via ABC system (n-C14:1, periplasm), encoded by WP_005814508.1 or WP_011459675.1.
- ATP [cytosol] + H2O [cytosol] + Phosphatidylethanolamine (dihexadecanoyl, n-C16:0) [cytosol] → ADP [cytosol] + H+ [cytosol] + Phosphate [cytosol] + Phosphatidylethanolamine (dihexadecanoyl, n-C16:0) [periplasm]. Phosphatidylethanolamine transport via ABC system (n-C16:0, periplasm), encoded by WP_005814508.1 or WP_011459675.1 or WP_015943669.1.
- ATP [cytosol] + H2O [cytosol] + Phosphatidylethanolamine (dihexadec-9enoyl, n-C16:1) [cytosol] → ADP [cytosol] + H+ [cytosol] + Phosphate [cytosol] + Phosphatidylethanolamine (dihexadec-9enoyl, n-C16:1) [periplasm]. Phosphatidylethanolamine transport via ABC system (n-C16:1, periplasm), encoded by WP_005814508.1 or WP_011459675.1 or WP_015943669.1.
- ATP [cytosol] + H2O [cytosol] + Phosphatidylethanolamine (dioctadecanoyl, n-C18:0) [cytosol] → ADP [cytosol] + H+ [cytosol] + Phosphate [cytosol] + Phosphatidylethanolamine (dioctadecanoyl, n-C18:0) [periplasm]. Phosphatidylethanolamine transport via ABC system (n-C18:0, periplasm), encoded by WP_005814508.1 or WP_011459675.1 or WP_015943669.1.
- ATP [cytosol] + H2O [cytosol] + Phosphatidylethanolamine (dioctadec-11-enoyl, n-C18:1) [cytosol] → ADP [cytosol] + H+ [cytosol] + Phosphate [cytosol] + Phosphatidylethanolamine (dioctadec-11-enoyl, n-C18:1) [periplasm]. Phosphatidylethanolamine transport via ABC system (n-C18:1, periplasm), encoded by WP_005814508.1 or WP_011459675.1 or WP_015943669.1.
- ATP [cytosol] + H2O [cytosol] + Phosphatidylglycerol (didodecanoyl, n-C12:0) [cytosol] → ADP [cytosol] + H+ [cytosol] + Phosphate [cytosol] + Phosphatidylglycerol (didodecanoyl, n-C12:0) [periplasm]. Phosphatidylglycerol transport via ABC system (n-C12:0, periplasm), encoded by WP_005814508.1 or WP_011459675.1.
- ATP [cytosol] + H2O [cytosol] + Phosphatidylglycerol (ditetradecanoyl, n-C14:0) [cytosol] → ADP [cytosol] + H+ [cytosol] + Phosphate [cytosol] + Phosphatidylglycerol (ditetradecanoyl, n-C14:0) [periplasm]. Phosphatidylglycerol transport via ABC system (n-C14:0, periplasm), encoded by WP_005814508.1 or WP_011459675.1.
- ATP [cytosol] + H2O [cytosol] + Phosphatidylglycerol (dihexadecanoyl, n-C16:0) [cytosol] → ADP [cytosol] + H+ [cytosol] + Phosphate [cytosol] + Phosphatidylglycerol (dihexadecanoyl, n-C16:0) [periplasm]. Phosphatidylglycerol transport via ABC system (n-C16:0, periplasm), encoded by WP_005814508.1 or WP_011459675.1.
- ATP [cytosol] + H2O [cytosol] + Phosphatidylglycerol (dihexadec-9-enoyl, n-C16:1) [cytosol] → ADP [cytosol] + H+ [cytosol] + Phosphate [cytosol] + Phosphatidylglycerol (dihexadec-9-enoyl, n-C16:1) [periplasm]. Phosphatidylglycerol transport via ABC system (n-C16:1, periplasm), encoded by WP_005814508.1 or WP_011459675.1.
- ATP [cytosol] + H2O [cytosol] + Phosphatidylglycerol (dioctadecanoyl, n-C18:0) [cytosol] → ADP [cytosol] + H+ [cytosol] + Phosphate [cytosol] + Phosphatidylglycerol (dioctadecanoyl, n-C18:0) [periplasm]. Phosphatidylglycerol transport via ABC system (n-C18:0, periplasm), encoded by WP_005814508.1 or WP_011459675.1.
- ATP [cytosol] + H2O [cytosol] + Phosphatidylglycerol (dioctadec-11-enoyl, n-C18:1) [cytosol] → ADP [cytosol] + H+ [cytosol] + Phosphate [cytosol] + Phosphatidylglycerol (dioctadec-11-enoyl, n-C18:1) [periplasm]. Phosphatidylglycerol transport via ABC system (n-C18:1, periplasm), encoded by WP_005814508.1 or WP_011459675.1.
- ATP [cytosol] + H2O [cytosol] + Phosphatidylglycerophosphate (didodecanoyl, n-C12:0) [cytosol] → ADP [cytosol] + H+ [cytosol] + Phosphate [cytosol] + Phosphatidylglycerophosphate (didodecanoyl, n-C12:0) [periplasm]. Phosphatidylglycerophosphate transport via ABC system (n-C12:0, periplasm), encoded by WP_005814508.1 or WP_011459675.1 or WP_015943669.1.
- ATP [cytosol] + H2O [cytosol] + Phosphatidylglycerophosphate (ditetradecanoyl, n-C14:0) [cytosol] → ADP [cytosol] + H+ [cytosol] + Phosphate [cytosol] + Phosphatidylglycerophosphate (ditetradecanoyl, n-C14:0) [periplasm]. Phosphatidylglycerophosphate transport via ABC system (n-C14:0, periplasm), encoded by WP_005814508.1 or WP_011459675.1.
- ATP [cytosol] + H2O [cytosol] + Phosphatidylglycerophosphate (dihexadecanoyl, n-C16:0) [cytosol] → ADP [cytosol] + H+ [cytosol] + Phosphate [cytosol] + Phosphatidylglycerophosphate (dihexadecanoyl, n-C16:0) [periplasm]. Phosphatidylglycerophosphate transport via ABC system (n-C16:0, periplasm), encoded by WP_005814508.1 or WP_011459675.1 or WP_015943669.1.
- ATP [cytosol] + H2O [cytosol] + Phosphatidylglycerophosphate (dihexadec-9-enoyl, n-C16:1) [cytosol] → ADP [cytosol] + H+ [cytosol] + Phosphate [cytosol] + Phosphatidylglycerophosphate (dihexadec-9-enoyl, n-C16:1) [periplasm]. Phosphatidylglycerophosphate transport via ABC system (n-C16:1, periplasm), encoded by WP_005814508.1 or WP_011459675.1 or WP_015943669.1.
- ATP [cytosol] + H2O [cytosol] + Phosphatidylglycerophosphate (dioctadecanoyl, n-C18:0) [cytosol] → ADP [cytosol] + H+ [cytosol] + Phosphate [cytosol] + Phosphatidylglycerophosphate (dioctadecanoyl, n-C18:0) [periplasm]. Phosphatidylglycerophosphate transport via ABC system (n-C18:0, periplasm), encoded by WP_005814508.1 or WP_011459675.1 or WP_015943669.1.
- ATP [cytosol] + H2O [cytosol] + Phosphatidylglycerophosphate (dioctadec-11-enoyl, n-C18:1) [cytosol] → ADP [cytosol] + H+ [cytosol] + Phosphate [cytosol] + Phosphatidylglycerophosphate (dioctadec-11-enoyl, n-C18:1) [periplasm]. Phosphatidylglycerophosphate transport via ABC system (n-C18:1, periplasm), encoded by WP_005814508.1 or WP_011459675.1 or WP_015943669.1.
- ATP [cytosol] + H2O [cytosol] + Protoheme [cytosol] → ADP [cytosol] + H+ [cytosol] + Phosphate [cytosol] + Protoheme [periplasm]. Protoheme transport via ABC system (periplasm) (EC 3.6.3.41), encoded by WP_005810745.1 and WP_015944693.1 and WP_015944694.1.
- H+ [periplasm] + L-Phenylalanine [periplasm] ⇌ H+ [cytosol] + L-Phenylalanine [cytosol]. L-phenylalanine reversible transport via proton symport (periplasm), encoded by WP_005812351.1 or WP_005816838.1.
- H2O [cytosol] + Diphosphate [cytosol] → 2 Phosphate [cytosol] + H+ [periplasm]. Inorganic diphosphatase (one proton translocation) (periplasm) (EC 3.6.1.1), encoded by WP_015945413.1.
- Sodium [periplasm] + Propionate (n-C3:0) [periplasm] → Sodium [cytosol] + Propionate (n-C3:0) [cytosol]. Na+/Propionate symporter (periplasm), encoded by WP_015943488.1.
- ATP [cytosol] + H2O [cytosol] + L-Prolinylglycine [periplasm] → ADP [cytosol] + H+ [cytosol] + Phosphate [cytosol] + L-Prolinylglycine [cytosol]. L-Prolinylglycine (Pro-Gly) transport via ABC system (periplasm), encoded by (WP_005810089.1 and WP_005810093.1 and WP_015942770.1 and WP_015942771.1 and WP_015942772.1) or (WP_005810093.1 and WP_015942770.1 and WP_015942771.1 and WP_015942772.1 and WP_015942883.1).
- Sodium [periplasm] + L-Proline [periplasm] → Sodium [cytosol] + L-Proline [cytosol]. Na+/Proline-L symporter (periplasm), encoded by WP_015943488.1.
- H+ [periplasm] + L-Serine [periplasm] ⇌ H+ [cytosol] + L-Serine [cytosol]. L-serine reversible transport via proton symport (periplasm), no gene assigned.
- Sodium [periplasm] + L-Serine [periplasm] → Sodium [cytosol] + L-Serine [cytosol]. L-serine via sodium symport (periplasm), encoded by WP_005811470.1.
- ATP [cytosol] + H2O [cytosol] + Sulfite [periplasm] → ADP [cytosol] + H+ [cytosol] + Phosphate [cytosol] + Sulfite [cytosol]. Sulfite transport via ABC system (periplasm), encoded by WP_015945031.1 and WP_015945032.1 and WP_015945033.1 and WP_015945034.1.
- H+ [periplasm] + L-Tryptophan [periplasm] ⇌ H+ [cytosol] + L-Tryptophan [cytosol]. L-tryptophan reversible transport via proton symport (periplasm), encoded by WP_005812351.1.
- H+ [periplasm] + L-Tyrosine [periplasm] ⇌ H+ [cytosol] + L-Tyrosine [cytosol]. L-tyrosine reversible transport via proton symport (periplasm), encoded by WP_005812351.1 or WP_005816838.1.
- H+ [periplasm] + 4-Hydroxybenzoate [periplasm] ⇌ 4-Hydroxybenzoate [cytosol] + H+ [cytosol]. UHBZ1t LPAREN pp RPAREN, encoded by WP_011460379.1.
- Urea [periplasm] ⇌ Urea [cytosol]. Urea transport via facilitate diffusion (periplasm), encoded by WP_015943743.1.
- ATP [cytosol] + H2O [cytosol] + L-Valine [periplasm] → ADP [cytosol] + H+ [cytosol] + Phosphate [cytosol] + L-Valine [cytosol]. L-valine transport via ABC system (periplasm), encoded by WP_005815198.1 and WP_005815200.1 and WP_005815202.1 and WP_005815204.1 and WP_015942577.1.
- H+ [periplasm] + Arsenate [periplasm] ⇌ Arsenate [cytosol] + H+ [cytosol]. Arsenate reversible transport via symport (periplasm), encoded by WP_005816804.1.
- Arsenate [cytosol] + Sodium [periplasm] → Sodium [cytosol] + Arsenate [periplasm]. Arsenate transporter via sodium antiport (periplasm), encoded by WP_015943284.1.
- ATP [cytosol] + H2O [cytosol] + D-Carnitine [periplasm] → ADP [cytosol] + D-Carnitine [cytosol] + H+ [cytosol] + Phosphate [cytosol]. D-carnitine transport via ABC system (periplasm), no gene assigned.
- D-Carnitine [cytosol] + L-Carnitine [periplasm] → L-Carnitine [cytosol] + D-Carnitine [periplasm]. L-carnitine/D-carnitine antiporter (periplasm), encoded by WP_015943631.1.
- ATP [cytosol] + H2O [cytosol] + L-Cysteine [periplasm] → ADP [cytosol] + L-Cysteine [cytosol] + H+ [cytosol] + Phosphate [cytosol]. L-cysteine uptake via ABC system (periplasm) (EC 3.6.3.21), encoded by WP_005815786.1 and WP_015945300.1 and WP_015945440.1.
- L-Cysteine [cytosol] → L-Cysteine [periplasm]. L-cysteine export via facilitated transport, encoded by WP_015942649.1 or WP_015944215.1.
- ATP [cytosol] + Reduced glutathione [cytosol] + H2O [cytosol] → ADP [cytosol] + H+ [cytosol] + Phosphate [cytosol] + Reduced glutathione [periplasm]. Glutathione export via ABC system (cytoplasm to periplasm), encoded by WP_015944260.1.
- ATP [cytosol] + H2O [cytosol] + Reduced glutathione [periplasm] → ADP [cytosol] + Reduced glutathione [cytosol] + H+ [cytosol] + Phosphate [cytosol]. Reduced glutathione via ABC system (periplasm), encoded by (WP_005810093.1 and WP_005813354.1 and WP_011459690.1 and WP_015942880.1) or (WP_005810093.1 and WP_005813354.1 and WP_015942538.1 and WP_015942880.1) or (WP_005810093.1 and WP_005813354.1 and WP_015942880.1 and WP_015944921.1).
- ATP [cytosol] + H2O [cytosol] + Spermidine [periplasm] → ADP [cytosol] + H+ [cytosol] + Phosphate [cytosol] + Spermidine [cytosol]. Spermidine transport via ABC system (periplasm) (EC 3.6.3.31), no gene assigned.
- Spermidine [cytosol] + H+ [periplasm] → H+ [cytosol] + Spermidine [periplasm]. Spermidine transport out via proton antiport (periplasm), encoded by WP_015943831.1.
- ATP [cytosol] + H2O [cytosol] + L-Threonine [periplasm] → ADP [cytosol] + H+ [cytosol] + Phosphate [cytosol] + L-Threonine [cytosol]. L-threonine transport via ABC system (periplasm), encoded by WP_005815198.1 and WP_005815200.1 and WP_005815202.1 and WP_005815204.1 and WP_015942577.1.
- L-Threonine [cytosol] + H+ [periplasm] → H+ [cytosol] + L-Threonine [periplasm]. L-threonine efflux transport via proton antiport (periplasm), encoded by WP_015942986.1.
- Sodium [periplasm] + L-Threonine [periplasm] → Sodium [cytosol] + L-Threonine [cytosol]. L-threonine  via sodium symport (periplasm), encoded by WP_005811470.1.